A KEGG organism pathway
Organism: Thalassotalea sp. LPB0316 (Prokaryotes > Bacteria > other Gammaproteobacteria > Thalassotalea)
Genes are placed on KEGG's reference pathway by orthology. The organism may not use every step.

Reactions:
  5-Oxopentanoate <=> Glutarate. 5-Oxopentanoate + NAD+ + H2O <=> Glutarate + NADH + H+ (R02401, EC 1.2.1.20). Catalysed by succinate-semialdehyde dehydrogenase / glutarate-semialdehyde dehydrogenase: LP316_06500.
  Glutaryl-CoA => Crotonoyl-CoA. Glutaryl-CoA + Electron-transferring flavoprotein <=> Crotonoyl-CoA + Reduced electron-transferring flavoprotein + CO2 (R02488, EC 1.3.8.6). Catalysed by glutaryl-CoA dehydrogenase: LP316_00960.
  Crotonoyl-CoA => (S)-3-Hydroxybutanoyl-CoA. (S)-3-Hydroxybutanoyl-CoA <=> Crotonoyl-CoA + H2O (R03026, EC 4.2.1.17). Catalysed by 3-hydroxyacyl-CoA dehydrogenase / enoyl-CoA hydratase / 3-hydroxybutyryl-CoA epimerase: fadJ (LP316_08690); 3-hydroxyacyl-CoA dehydrogenase / enoyl-CoA hydratase / 3-hydroxybutyryl-CoA epimerase / enoyl-CoA isomerase: fadB (LP316_04990).
  (S)-3-Hydroxybutanoyl-CoA <=> Acetoacetyl-CoA. (S)-3-Hydroxybutanoyl-CoA + NAD+ <=> Acetoacetyl-CoA + NADH + H+ (R01975, EC 1.1.1.35). Catalysed by 3-hydroxyacyl-CoA dehydrogenase / enoyl-CoA hydratase / 3-hydroxybutyryl-CoA epimerase: fadJ; 3-hydroxyacyl-CoA dehydrogenase / enoyl-CoA hydratase / 3-hydroxybutyryl-CoA epimerase / enoyl-CoA isomerase: fadB.
  Acetoacetyl-CoA => Acetyl-CoA. 2 Acetyl-CoA <=> CoA + Acetoacetyl-CoA (R00238, EC 2.3.1.9). Catalysed by acetyl-CoA C-acetyltransferase: LP316_10230.
  (R)-2-Hydroxyglutarate <=> 2-Oxoglutarate (R13036, EC 1.1.-.-). Catalysed by (R)-2-hydroxyglutarate dehydrogenase: LP316_10895.
  [Dihydrolipoyllysine-residue succinyltransferase] S-glutaryldihydrolipoyllysine => Glutaryl-CoA. Glutaryl-CoA + Enzyme N6-(dihydrolipoyl)lysine <=> CoA + [Dihydrolipoyllysine-residue succinyltransferase] S-glutaryldihydrolipoyllysine (R02571, EC 2.3.1.61). Catalysed by 2-oxoglutarate dehydrogenase E2 component (dihydrolipoamide succinyltransferase): odhB (LP316_08030).
  Enzyme N6-(dihydrolipoyl)lysine => Enzyme N6-(lipoyl)lysine. Enzyme N6-(dihydrolipoyl)lysine + NAD+ <=> Enzyme N6-(lipoyl)lysine + NADH + H+ (R07618, EC 1.8.1.4). Catalysed by dihydrolipoyl dehydrogenase: lpdA (LP316_00745).

The pathway described above: Lysine degradation - Thalassotalea sp. LPB0316
KEGG pathway thab00310
Class: Metabolism > Amino acid metabolism
